Methionine Metabolism in an organism or community that the file does not name
Subsystem of minimal_trustworthy_baseline_v1 (nk17111025-hub/ATCC23270-GEM), a genome-scale metabolic model of an organism or community that the file does not name. It holds 6 reactions.
The model file names no subsystems; reactions are grouped by the subsystem or pathway that their identifiers have in BiGG, VMH, KEGG or MetaCyc, so a group may be only a fragment of its pathway.

- Acetyl-CoA + L-Homoserine ⇌ CoA + O-Acetyl-L-homoserine in the cytoplasm. Homoserine O-acetyltransferase (EC 2.3.1.31), no gene assigned.
- S-Ribosyl-L-homocysteine → L-Homocysteine + 4,5-Dihydroxy-2,3-pentanedione in the cytoplasm. S-ribosylhomocysteine cleavage enzyme (EC 4.4.1.21), no gene assigned.
- 5-Methyltetrahydrofolate + L-Homocysteine ⇌ Tetrahydrofolate + L-Methionine in the cytoplasm. 5-methyltetrahydrofolate--homocysteine S-methyltransferase (EC 2.1.1.13), no gene assigned.
- H2O + ATP + L-Methionine → Orthophosphate + S-Adenosyl-L-methionine + Pyrophosphate in the cytoplasm. Methionine adenosyltransferase (EC 2.5.1.6), no gene assigned.
- S-Adenosyl-L-methionine + L-Homocysteine ⇌ H+ + L-Methionine + S-Adenosyl-L-homocysteine in the cytoplasm. homocysteine S-methyltransferase (EC 2.1.1, 2.1.1.10), no gene assigned.
- H2O + S-Adenosyl-L-homocysteine → Adenine + S-Ribosyl-L-homocysteine in the cytoplasm. Adenosylhomocysteine nucleosidase (EC 3.2.2.9), no gene assigned.